One subsystem of SRR9206183.asm1 (Gibbons-Lab/2021_microbiome_course_data), a genome-scale metabolic model of an organism or community that the file does not name: 5 reactions and 4 genes.
The model file names no subsystems; reactions are grouped by the subsystem or pathway that their identifiers have in BiGG, VMH, KEGG or MetaCyc, so a group may be only a fragment of its pathway.

reaction | equation | compartment | EC | gene rule | PMID
Dihydrodipicolinate reductase (NADH) reversible | 2,3-Dihydrodipicolinate + H+ + NADH -> NAD+ + 2,3,4,5-Tetrahydrodipicolinate | cytosol | 1.3.1.26 | k141_40_20 | -
L-2,3,4,5-tetrahydrodipicolinate N2-acetyltransferase | Acetyl-CoA + H2O + 2,3,4,5-Tetrahydrodipicolinate <-> CoA + N-Acetyl-L-2-amino-6-oxopimelate | cytosol | 2.3.1.-, 2.3.1.89 | k141_26_19 | -
E N-acetyl-L,L-diaminopimelate aminotransferase | L-Glutamate + N-Acetyl-L-2-amino-6-oxopimelate <-> 2-Oxoglutarate + N6-Acetyl-LL-2,6-diaminoheptanedioate | cytosol | 2.6.1.- | k141_121_38 | -
AACT | Acetyl-CoA + 2-Oxoglutarate + H2O + 2 H+ <-> CoA + 2 Hydroxybutane 1 2 4 tricarboxylate C7H7O7 | cytosol | - | k141_34_2 | -
HICITD | Homoisocitrate C7H7O7 + NAD+ <-> 2 Oxoadipate + CO2 + 3 H+ + NADH | cytosol | - | k141_34_2 | -

Genes: k141_34_2, k141_121_38, k141_40_20, k141_26_19

Subsystem: Lysine biosynthesis